Fatty acid synthesis in Parabacteroides distasonis ATCC 8503
Subsystem of EMBL GEMs Parabacteroides distasonis ATCC 8503, a genome-scale metabolic model of Parabacteroides distasonis ATCC 8503. It holds 3 reactions and 2 genes.
The model file names no subsystems; reactions are grouped by the subsystem or pathway that their identifiers have in BiGG, VMH, KEGG or MetaCyc, so a group may be only a fragment of its pathway.

1. B-ketoacyl synthetase (octadecanoate), EC 2.3.1.41
   Acetyl-CoA + 23 H+ + 8 Malonyl-CoA + 16 NADPH → 8 CO2 + 9 CoA + 7 H2O + 16 NADP+ + Octadecanoate (n-C18:0)  (cytosol)
   Genes: WP_005855976.1 and WP_008774316.1

2. B-ketoacyl synthetase (n-C18:1)
   Acetyl-CoA + 22 H+ + 8 Malonyl-CoA + 15 NADPH → 8 CO2 + 9 CoA + 7 H2O + 15 NADP+ + Octadecenoate (n-C18:1)  (cytosol)
   Genes: WP_005855976.1 and WP_008774316.1

3. B-ketoacyl synthetase (n-C16:1)
   Acetyl-CoA + 19 H+ + 7 Malonyl-CoA + 13 NADPH → 7 CO2 + 8 CoA + 6 H2O + Hexadecenoate (n-C16:1) + 13 NADP+  (cytosol)
   Genes: WP_005855976.1 and WP_008774316.1

Genes: WP_005855976.1, WP_008774316.1